Reactions with no subsystem in Listeria monocytogenes EGD (part 4 of 4)
Subsystem of Listeria monocytogenes EGD-e SEED model (ModelSEED/ProjectNotebooks), a genome-scale metabolic model of Listeria monocytogenes EGD. It holds 764 reactions and 431 genes.

reaction | equation | compartment | EC | gene rule | PMID
rxn05619: molybdate transport via ABC system | H2O [cytosol] + ATP [cytosol] + Molybdate [extracellular] → ADP [cytosol] + Phosphate [cytosol] + H+ [cytosol] + Molybdate [cytosol] | several | 3.6.3.29, 3.A.1.8.- | peg.1031 and peg.1032 and peg.1033 | -
rxn10344: Lead (Pb+2) ABC transporter | H2O [cytosol] + ATP [cytosol] + Pb [cytosol] → ADP [cytosol] + Phosphate [cytosol] + H+ [cytosol] + Pb [extracellular] | several | - | peg.1845 or peg.635 | -
rxn10474: cobalt transport in/out via permease (no H+) | Co2+ [extracellular] → Co2+ [cytosol] | several | - | peg.1056 and peg.642 | -
rxn05551: ethanolamine transport in/out via proton symport | H+ [extracellular] + Aminoethanol [extracellular] → H+ [cytosol] + Aminoethanol [cytosol] | several | 2.A.3.5.- | peg.1178 | -
rxn05533: Dipeptide transport via ABC system (ala-asp) | H2O [cytosol] + ATP [cytosol] + ala-L-asp-L [extracellular] → ADP [cytosol] + Phosphate [cytosol] + H+ [cytosol] + ala-L-asp-L [cytosol] | several | 3.6.3.23, 3.A.1.5.- | (peg.135 and peg.136 and peg.137) or peg.152 or peg.2035 or (peg.2183 and peg.2184 and peg.2185 and peg.2186 and peg.2187) or peg.267 or peg.2892 | -
rxn10315: isohexadecanoyl-lipoteichoic acid synthesis (n=24), linked, N-acetylglucosamine substituted | 24 UDP-N-acetylglucosamine + Isohexadecanoyllipoteichoic acid (n=24), linked, unsubstituted ⇌ 24 UDP + Isohexadecanoyllipoteichoic acid (n=24), linked, N-acetyl-D-glucosamine | cytosol | 2.7.8.- | peg.2509 or peg.951 | -
rxn00105: ATP:nicotinamide-nucleotide adenylyltransferase | ATP + Nicotinamide ribonucleotide ⇌ NAD + PPi | cytosol | 2.7.7.1 | peg.1480 | -
rxn06493: dihydrolipoylprotein:NAD+ oxidoreductase | NAD + Dihydrolipolprotein ⇌ NADH + H+ + Lipoylprotein | cytosol | 1.8.1.4 | (peg.1341 and peg.1342 and peg.2415) or peg.2415 | -
rxn09674: L-lysine reversible transport via proton symport | L-Lysine [extracellular] + H+ [extracellular] → L-Lysine [cytosol] + H+ [cytosol] | several | - | peg.792 | -
rxn03974: FMNH2:NAD+ oxidoreductase | NADH + FMN + H+ → NAD + flavin_mononucleotide reduced_C17H22N4O9P | cytosol | 1.5.1.29 | peg.2341 | -
rxn00086: glutathione:NADP+ oxidoreductase | NADP + 2 GSH ⇌ NADPH + H+ + Oxidized glutathione | cytosol | 1.8.1.7 | peg.899 | -
rxn05596: potassium transport out via proton antiport | H+ [extracellular] + K+ [cytosol] ⇌ H+ [cytosol] + K+ [extracellular] | several | 2.A.37.-.- | peg.1015 | -
rxn01281: (R)-Glycerate:NADP+ oxidoreductase | NADP + Glycerate ⇌ NADPH + H+ + Tartronate semialdehyde | cytosol | 1.1.1.60 | peg.997 | -
rxn10174: maltohexaose transport via ABC system | H2O [cytosol] + ATP [cytosol] + Maltohexaose [extracellular] → ADP [cytosol] + Phosphate [cytosol] + H+ [cytosol] + Maltohexaose [cytosol] | several | - | peg.2114 and peg.2115 and peg.2116 | -
rxn05494: D-alanine transport in via proton symport | H+ [extracellular] + D-Alanine [extracellular] ⇌ H+ [cytosol] + D-Alanine [cytosol] | several | 2.A.3.1.- | peg.781 | -
rxn10318: stearoyl-lipoteichoic acid synthesis (n=24), unlinked, D-alanine substituted | 24 ATP + 24 D-Alanine + Stearoyllipoteichoic acid (n=24), linked, unsubstituted → 24 PPi + 24 AMP + Stearoyllipoteichoic acid (n=24), linked, D-alanine substituted | cytosol | - | peg.963 | -
rxn10322: isopentadecanoyl-lipoteichoic acid synthesis (n=24), unlinked, D-alanine substituted | 24 ATP + 24 D-Alanine + Isopentadecanoyllipoteichoic acid (n=24), linked, unsubstituted → 24 PPi + 24 AMP + Isopentadecanoyllipoteichoic acid (n=24), linked, D-alanine substituted | cytosol | - | peg.963 | -
rxn10319: isoheptadecanoyl-lipoteichoic acid synthesis (n=24), unlinked, D-alanine substituted | 24 ATP + 24 D-Alanine + Isoheptadecanoyllipoteichoic acid (n=24), linked, unsubstituted → 24 PPi + 24 AMP + Isoheptadecanoyllipoteichoic acid (n=24), linked, D-alanine substituted | cytosol | - | peg.963 | -
rxn10316: palmitoyl-lipoteichoic acid synthesis (n=24), unlinked, D-alanine substituted | 24 ATP + 24 D-Alanine + Palmitoyllipoteichoic acid (n=24), linked, unsubstituted → 24 PPi + 24 AMP + Palmitoyllipoteichoic acid (n=24), linked, D-alanine substituted | cytosol | - | peg.963 | -
rxn10324: isohexadecanoyl-lipoteichoic acid synthesis (n=24), unlinked, D-alanine substituted | 24 ATP + 24 D-Alanine + Isohexadecanoyllipoteichoic acid (n=24), linked, unsubstituted → 24 PPi + 24 AMP + Isohexadecanoyllipoteichoic acid (n=24), linked, D-alanine substituted | cytosol | - | peg.963 | -
rxn10317: myristoyl-lipoteichoic acid synthesis (n=24), unlinked, D-alanine substituted | 24 ATP + 24 D-Alanine + Myristoyllipoteichoic acid (n=24), linked, unsubstituted → 24 PPi + 24 AMP + 2 H+ + Myristoyllipoteichoic acid (n=24), linked, D-alanine substituted | cytosol | - | peg.963 | -
rxn10320: anteisoheptadecanoyl-lipoteichoic acid synthesis (n=24), unlinked, D-alanine substituted | 24 ATP + 24 D-Alanine + Anteisoheptadecanoyllipoteichoic acid (n=24), linked, unsubstituted → 24 PPi + 24 AMP + Anteisoheptadecanoyllipoteichoic acid (n=24), linked, D-alanine substituted | cytosol | - | peg.963 | -
rxn10321: isotetradecanoyl-lipoteichoic acid synthesis (n=24), unlinked, D-alanine substituted | 24 ATP + 24 D-Alanine + Isotetradecanoyllipoteichoic acid (n=24), linked, unsubstituted → 24 PPi + 24 AMP + Isotetradecanoyllipoteichoic acid (n=24), linked, D-alanine substituted | cytosol | - | peg.963 | -
rxn10323: anteisopentadecanoyl-lipoteichoic acid synthesis (n=24), unlinked, D-alanine substituted | 24 ATP + H+ + 24 D-Alanine + Anteisopentadecanoyllipoteichoic acid (n=24), linked, unsubstituted → 24 PPi + 24 AMP + Anteisopentadecanoyllipoteichoic acid (n=24), linked, D-alanine substituted | cytosol | - | peg.963 | -
rxn00851: D-AlanineD-Alanine ligase (ADP-forming) | ATP + 2 D-Alanine → ADP + Phosphate + H+ + Ala-Ala | cytosol | 6.3.2.4 | peg.848 | -
rxn03164: UDP-N-acetylmuramoyl-L-alanyl-D-glutamyl-meso-2,6- | ATP + Ala-Ala + UDP-N-acetylmuramoyl-L-alanyl-D-gamma-glutamyl-meso-2-6-diaminopimelate → ADP + Phosphate + H+ + UDP-N-acetylmuramoyl-L-alanyl-D-glutamyl-6-carboxy-L-lysyl-D-alanyl- D-alanine | cytosol | 6.3.2.10 | peg.2922 | -
rxn05539: Dipeptide transport via ABC system (cgly) | H2O [cytosol] + ATP [cytosol] + Cys-Gly [extracellular] → ADP [cytosol] + Phosphate [cytosol] + H+ [cytosol] + Cys-Gly [cytosol] | several | 3.6.3.23, 3.A.1.5.- | (peg.135 and peg.136 and peg.137) or peg.152 or peg.2035 or (peg.2183 and peg.2184 and peg.2185 and peg.2186 and peg.2187) or peg.267 or peg.2892 | -
rxn05165: L-Proline-ABC transport | H2O [cytosol] + ATP [cytosol] + L-Proline [extracellular] → ADP [cytosol] + Phosphate [cytosol] + H+ [cytosol] + L-Proline [cytosol] | several | 3.6.3.22 | peg.1413 | -
rxn05170: Maltose-ABC transport | H2O [cytosol] + ATP [cytosol] + Maltose [extracellular] → ADP [cytosol] + Phosphate [cytosol] + H+ [cytosol] + Maltose [cytosol] | several | 3.6.3.18, 3.6.3.19, 3.A.1.1.- | (peg.2114 and peg.2115 and peg.2116) or peg.276 or (peg.852 and peg.853) | -
rxn12850: Gly-Phe ABC transporters | H2O [cytosol] + ATP [cytosol] + Gly-Phe [extracellular] → ADP [cytosol] + Phosphate [cytosol] + Gly-Phe [cytosol] | several | 3.A.1.5.- | (peg.135 and peg.136 and peg.137) or peg.152 or peg.2035 or (peg.2183 and peg.2184 and peg.2185 and peg.2186 and peg.2187) or peg.267 or peg.2892 | -
rxn10046: menauinol oxidase (7:2 protons) | 0.5 O2 [cytosol] + 4 H+ [cytosol] + mql7 [cytosol] → H2O [cytosol] + 4 H+ [extracellular] + Menaquinone 7 [cytosol] | several | - | peg.13 and peg.14 and peg.15 and peg.16 | -
rxn05159: Choline-ABC transport | H2O [cytosol] + ATP [cytosol] + Choline [extracellular] → ADP [cytosol] + Phosphate [cytosol] + H+ [cytosol] + Choline [cytosol] | several | - | peg.1417 and peg.1418 and peg.1419 and peg.1420 | -
rxn05506: Arsenate transporter | Arsenate [cytosol] → Arsenate [extracellular] | several | - | peg.1292 | -
rxn10307: palmitoyl-lipoteichoic acid synthesis (n=24), linked, N-acetylglucosamine substituted | 24 UDP-N-acetylglucosamine + Palmitoyllipoteichoic acid (n=24), linked, unsubstituted ⇌ 24 UDP + Palmitoyllipoteichoic acid (n=24), linked, N-acetyl-D-glucosamine | cytosol | 2.7.8.- | peg.2509 or peg.951 | -
rxn10308: myristoyl-lipoteichoic acid synthesis (n=24), linked, N-acetylglucosamine substituted | 24 UDP-N-acetylglucosamine + Myristoyllipoteichoic acid (n=24), linked, unsubstituted ⇌ 24 UDP + Myristoyllipoteichoic acid (n=24), linked, N-acetyl-D-glucosamine | cytosol | 2.7.8.- | peg.2509 or peg.951 | -
rxn05192: Crotono-betaine ABC transport | H2O [cytosol] + ATP [cytosol] + crotonobetaine [extracellular] → ADP [cytosol] + Phosphate [cytosol] + H+ [cytosol] + crotonobetaine [cytosol] | several | - | peg.1414 | -
rxn05184: Choline ABC transport | H2O [cytosol] + ATP [cytosol] + Choline sulfate [extracellular] → ADP [cytosol] + Phosphate [cytosol] + H+ [cytosol] + Choline sulfate [cytosol] | several | - | peg.1417 and peg.1418 and peg.1419 and peg.1420 | -
rxn03931 | H2O + DKDI → H+ + DKH | cytosol | 3.7.1.- | peg.2885 | -
rxn05163: Putrescine-ABC transport | H2O [cytosol] + ATP [cytosol] + Putrescine [extracellular] → ADP [cytosol] + Phosphate [cytosol] + H+ [cytosol] + Putrescine [cytosol] | several | 3.6.3.31 | peg.2869 and peg.802 and peg.803 and peg.804 | -
rxn05515: Cobalamin uptake in via ABC transport | H2O [cytosol] + ATP [cytosol] + Vitamin B12r [extracellular] → ADP [cytosol] + Phosphate [cytosol] + H+ [cytosol] + Vitamin B12r [cytosol] | several | 3.6.3.33 | peg.1065 | -
rxn02788: 4-oxalocrotonate tautomerase | 2-Hydroxymuconate ⇌ 4-Oxalocrotonate | cytosol | 5.3.2.- | peg.2554 | -
rxn01360: (S)-Dihydroorotate:oxygen oxidoreductase | O2 + S-Dihydroorotate → H2O2 + Orotate | cytosol | 1.3.3.1 | peg.1825 and peg.2934 | -
rxn01486: trans,trans-Farnesyl-diphosphate:isopentenyl-diphosphate | Isopentenyldiphosphate + Farnesyldiphosphate → PPi + Geranylgeranyl diphosphate | cytosol | 2.5.1.29 | (peg.1921 and peg.1923) or (peg.2630 and peg.2631) | -
rxn05287: GGTT | Isopentenyldiphosphate + Geranylgeranyl diphosphate → PPi + pendp | cytosol | 2.5.1.81 | (peg.1921 and peg.1923) or (peg.2630 and peg.2631) | -
rxn03892: PPTT | Isopentenyldiphosphate + pendp → PPi + all-trans-Hexaprenyl diphosphate | cytosol | 2.5.1.33 | (peg.1921 and peg.1923) or (peg.2630 and peg.2631) | -
rxn03891: trans-hexaprenyltranstransferase | Isopentenyldiphosphate + all-trans-Hexaprenyl diphosphate → PPi + all-trans-Heptaprenyl diphosphate | cytosol | 2.5.1.30 | (peg.1921 and peg.1923) or (peg.2630 and peg.2631) | -
rxn12008 | Isopentenyldiphosphate + all-trans-Heptaprenyl diphosphate → PPi + Farnesylfarnesylgeraniol | cytosol | 2.5.1.- | INITIAL GAP FILLING | -
rxn08333: 1,4-dihydroxy-2-naphthoate octaprenyltransferase | H+ + 1-4-Dihydroxy-2-naphthoate + Farnesylfarnesylgeraniol → CO2 + PPi + 2-Demethylmenaquinol 8 | cytosol | 2.5.1.74 | peg.1669 | -
rxn05545: Dipeptide transport via ABC system (ala-thr) | H2O [cytosol] + ATP [cytosol] + ala-L-Thr-L [extracellular] → ADP [cytosol] + Phosphate [cytosol] + H+ [cytosol] + ala-L-Thr-L [cytosol] | several | 3.A.1.5.- | (peg.135 and peg.136 and peg.137) or peg.152 or peg.2035 or (peg.2183 and peg.2184 and peg.2185 and peg.2186 and peg.2187) or peg.267 or peg.2892 | -
rxn10369: Lysophospholipase L1 (2-acylglycerophosphoethanolamine, n-C18:0) (periplasm) | H2O + H+ + L-2-Lysophosphatidylethanolamine → Glycerophosphoethanolamine + ocdca_C18H35O2 | cytosol | 3.1.1.5 | peg.1250 | -
rxn10052: adenylate kinase (Inorganic triphosphate) | AMP + H+ + Triphosphate ⇌ ADP + PPi | cytosol | 2.7.4.3 | peg.2601 | -
rxn05206: Potassium uptake | K+ [extracellular] ⇌ K+ [cytosol] | several | 1.A.1.-.- | peg.1005 | -
rxn05183: D-Methionine-ABC transport | H2O [cytosol] + ATP [cytosol] + D-Methionine [extracellular] → ADP [cytosol] + Phosphate [cytosol] + H+ [cytosol] + D-Methionine [cytosol] | several | 7.4.2.j | (peg.2407 and peg.2408 and peg.2409) or (peg.281 and peg.282 and peg.283) | -
rxn05541: Dipeptide transport via ABC system (ala-glu) | H2O [cytosol] + ATP [cytosol] + ala-L-glu-L [extracellular] → ADP [cytosol] + Phosphate [cytosol] + H+ [cytosol] + ala-L-glu-L [cytosol] | several | 3.A.1.5.- | (peg.135 and peg.136 and peg.137) or peg.152 or peg.2035 or (peg.2183 and peg.2184 and peg.2185 and peg.2186 and peg.2187) or peg.267 or peg.2892 | -
rxn05547: Dipeptide transport via ABC system (gly-gln) | H2O [cytosol] + ATP [cytosol] + Gly-Gln [extracellular] → ADP [cytosol] + Phosphate [cytosol] + H+ [cytosol] + Gly-Gln [cytosol] | several | 3.6.3.23, 3.A.1.5.- | (peg.135 and peg.136 and peg.137) or peg.152 or peg.2035 or (peg.2183 and peg.2184 and peg.2185 and peg.2186 and peg.2187) or peg.267 or peg.2892 | -
rxn05538: Dipeptide transport via ABC system (gly-pro-L) | H2O [cytosol] + ATP [cytosol] + gly-pro-L [extracellular] → ADP [cytosol] + Phosphate [cytosol] + H+ [cytosol] + gly-pro-L [cytosol] | several | 3.A.1.5.- | (peg.135 and peg.136 and peg.137) or peg.152 or peg.2035 or (peg.2183 and peg.2184 and peg.2185 and peg.2186 and peg.2187) or peg.267 or peg.2892 | -
rxn12638: aminopeptidase | H2O + gly-pro-L → Glycine + H+ + L-Proline | cytosol | 3.4.11.2 | peg.1346 or peg.1701 | -
rxn05682: allantoin transport in via proton symport | H+ [extracellular] + (S)(+)-Allantoin_C4H6N4O3 [extracellular] ⇌ H+ [cytosol] + (S)(+)-Allantoin_C4H6N4O3 [cytosol] | several | - | peg.452 | -
rxn05219: L-Methionine ABC transport | H2O [cytosol] + ATP [cytosol] + L-Methionine [extracellular] → ADP [cytosol] + Phosphate [cytosol] + L-Methionine [cytosol] + H+ [cytosol] | several | 3.6.3.22 | (peg.2407 and peg.2408 and peg.2409) or (peg.281 and peg.282 and peg.283) | -
rxn02400: Nicotinate D-ribonucleotide phosphohydrolase | H2O + Nicotinate ribonucleotide → Phosphate + H+ + Nicotinate D-ribonucleoside | cytosol | 3.1.3.5 | peg.2910 | -
rxn10118: hydrogenase (ubiquinone-8: 2 protons) | 2 H+ [cytosol] + H2 [cytosol] + Ubiquinone-8 [cytosol] → 2 H+ [extracellular] + Ubiquinol-8 [cytosol] | several | 1.18.99.1 | peg.2707 | -
rxn05517: cadminum transport out via antiport | H+ [extracellular] + K+ [extracellular] + Cd2+ [cytosol] ⇌ H+ [cytosol] + K+ [cytosol] + Cd2+ [extracellular] | several | - | peg.2565 | -
rxn10312: isotetradecanoyl-lipoteichoic acid synthesis (n=24), linked, N-acetylglucosamine substituted | 24 UDP-N-acetylglucosamine + Isotetradecanoyllipoteichoic acid (n=24), linked, unsubstituted ⇌ 24 UDP + Isotetradecanoyllipoteichoic acid (n=24), linked, N-acetyl-D-glucosamine | cytosol | 2.7.8.- | peg.2509 or peg.951 | -
rxn01670: Nicotinamide ribonucleotide phosphohydrolase | H2O + Nicotinamide ribonucleotide → Phosphate + H+ + N-Ribosylnicotinamide | cytosol | 3.1.3.5 | peg.2910 | -
rxn01390: ATP:L-rhamnulose 1-phosphotransferase | ATP + L-Lyxulose ⇌ ADP + L-Xylulose 1-phosphate | cytosol | 2.7.1.5 | peg.2838 | -
rxn00420: L-O-Phosphoserine phosphohydrolase | H2O + phosphoserine → Phosphate + L-Serine + H+ | cytosol | 3.1.3.3 | peg.889 | -
rxn05546: Dipeptide transport via ABC system (gly-asn) | H2O [cytosol] + ATP [cytosol] + gly-asn-L [extracellular] → ADP [cytosol] + Phosphate [cytosol] + H+ [cytosol] + gly-asn-L [cytosol] | several | 3.A.1.5.- | (peg.135 and peg.136 and peg.137) or peg.152 or peg.2035 or (peg.2183 and peg.2184 and peg.2185 and peg.2186 and peg.2187) or peg.267 or peg.2892 | -
rxn00001: Pyrophosphate phosphohydrolase | H2O + PPi → 2 Phosphate + 2 H+ | cytosol | 3.6.1.1 | peg.1440 | -
rxn10313: isopentadecanoyl-lipoteichoic acid synthesis (n=24), linked, N-acetylglucosamine substituted | 24 UDP-N-acetylglucosamine + Isopentadecanoyllipoteichoic acid (n=24), linked, unsubstituted ⇌ 24 UDP + Isopentadecanoyllipoteichoic acid (n=24), linked, N-acetyl-D-glucosamine | cytosol | 2.7.8.- | peg.2509 or peg.951 | -
rxn05312: PIt6 | Phosphate [cytosol] + H+ [cytosol] → Phosphate [extracellular] + H+ [extracellular] | several | 2.A.20.-.- | peg.2240 or peg.402 | -
rxn05516: cadmium transport out via ABC system | H2O [cytosol] + ATP [cytosol] + Cd2+ [cytosol] → ADP [cytosol] + Phosphate [cytosol] + H+ [cytosol] + Cd2+ [extracellular] | several | 3.6.3.3, 3.6.3.46, 3.A.3.-.- | peg.1845 or peg.635 | -
rxn05608: Maltotriose transport via ABC system | H2O [cytosol] + ATP [cytosol] + Amylotriose [extracellular] → ADP [cytosol] + Phosphate [cytosol] + H+ [cytosol] + Amylotriose [cytosol] | several | 3.6.3.18 | peg.2114 and peg.2115 and peg.2116 | -
rxn02898: O-Succinylbenzoyl-CoA 1,4-dihydroxy-2-naphthoate-lyase | Succinylbenzoyl-CoA → CoA + 1-4-Dihydroxy-2-naphthoate | cytosol | 4.1.3.36 | peg.1665 | -
rxn05527: cytosine transport in via proton symport | H+ [extracellular] + Cytosine [extracellular] ⇌ H+ [cytosol] + Cytosine [cytosol] | several | - | peg.452 | -
rxn05540: Dipeptide transport via ABC system (ala-gln) | H2O [cytosol] + ATP [cytosol] + Ala-Gln [extracellular] → ADP [cytosol] + Phosphate [cytosol] + H+ [cytosol] + Ala-Gln [cytosol] | several | 3.6.3.23, 3.A.1.5.- | (peg.135 and peg.136 and peg.137) or peg.152 or peg.2035 or (peg.2183 and peg.2184 and peg.2185 and peg.2186 and peg.2187) or peg.267 or peg.2892 | -
rxn08335: dihydoorotic acid dehydrogenase (quinone8) | S-Dihydroorotate + Ubiquinone-8 → Orotate + Ubiquinol-8 | cytosol | 1.3.3.1 | peg.1825 and peg.2934 | -
rxn05645: riboflavin transport in/out via proton symport | H+ [extracellular] + Riboflavin [extracellular] ⇌ H+ [cytosol] + Riboflavin [cytosol] | several | - | peg.1936 | -
rxn05625: nitrite transport in via proton symport | H+ [extracellular] + Nitrite [extracellular] ⇌ H+ [cytosol] + Nitrite [cytosol] | several | - | peg.2919 | -
rxn00062: ATP phosphohydrolase (protein-secreting) | H2O + ATP → ADP + Phosphate + H+ | cytosol | 3.6.1.3 | none (spontaneous) | -
rxn01208: 2-Oxo-4-methyl-3-carboxypentanoate decarboxylation | H+ + 2-isopropyl-3-oxosuccinate → CO2 + 4MOP | cytosol | - | none (spontaneous) | -
rxn04132 | H2O + 5-Hydroxyisourate → CO2 + (R)-Allantoin | cytosol | - | none (spontaneous) | -
rxn04133 | H2O + 5-Hydroxyisourate → CO2 + (S)(+)-Allantoin_C4H6N4O3 | cytosol | - | none (spontaneous) | -
rxn05319: H2Ot5 | H2O [cytosol] → H2O [extracellular] | several | - | none (spontaneous) | -
rxn05467: CO2 transport via diffusion | CO2 [extracellular] ⇌ CO2 [cytosol] | several | - | none (spontaneous) | -
rxn05468: O2 transport via diffusion | O2 [extracellular] ⇌ O2 [cytosol] | several | - | none (spontaneous) | -
rxn02374: L-glutamate 5-semialdehyde dehydratase (spontaneous) | L-Glutamate5-semialdehyde → H2O + H+ + 1-Pyrroline-5-carboxylate | cytosol | - | none (spontaneous) | -
rxn05116 | H+ + 2-Amino-3-oxo-4-phosphonooxybutyrate → CO2 + 3-Amino-2-oxopropyl phosphate | cytosol | - | none (spontaneous) | -
rxn03012 | L-2-Amino-6-oxopimelate → H2O + H+ + tetrahydrodipicolinate | cytosol | 3.5.99.- | none (spontaneous) | -
rxn05064: carbamate hydro-lyase | 2 H+ + Carbamate ⇌ CO2 + NH3 | cytosol | 4.2.1.104 | none (spontaneous) | -
rxn00574 | 2 H+ + Nitrate → H2O + Nitrite | cytosol | - | none (spontaneous) | -
rxn02666: L-2-amino-3-oxobutanoate decarboxylation (spontaneous) | H+ + L-2-Amino-acetoacetate → CO2 + Aminoacetone | cytosol | - | none (spontaneous) | -
rxn04457 | H+ + 5-Hydroxy-2-oxo-4-ureido-2,5-dihydro-1H-imidazole-5-carboxylate → CO2 + (R)-Allantoin | cytosol | - | none (spontaneous) | -
rxn04456 | H+ + 5-Hydroxy-2-oxo-4-ureido-2,5-dihydro-1H-imidazole-5-carboxylate → CO2 + (S)(+)-Allantoin_C4H6N4O3 | cytosol | 4.1.1.- | none (spontaneous) | -
rxn01664: 2-Aminoadipate 6-semialdehyde | 2-Aminoadipate 6-semialdehyde → H2O + H+ + delta1-Piperideine-6-L-carboxylate | cytosol | 1.4.1.18 | none (spontaneous) | -
rxn02916: 6-Amino-2-oxohexanoate cyclation | 2-Oxo-6-aminocaproate → H2O + H+ + delta1-Piperideine-2-carboxylate | cytosol | - | none (spontaneous) | -
rxn05667: Urea transport via facilitate diffusion | Urea [extracellular] ⇌ Urea [cytosol] | several | - | none (spontaneous) | -
rxn10473: chlorideion transport out via diffusion | Cl- [extracellular] ⇌ Cl- [cytosol] | several | - | UNIVERSAL | -
rxn10571: magnesium transport via ABC system | H2O [cytosol] + ATP [cytosol] + Mg [extracellular] → ADP [cytosol] + Phosphate [cytosol] + H+ [cytosol] + Mg [cytosol] | several | 3.6.3.2, 7.2.2.m | UNIVERSAL | -
rxn05195: Fe3+-ABC transport | H2O [cytosol] + ATP [cytosol] + fe3 [extracellular] → ADP [cytosol] + Phosphate [cytosol] + H+ [cytosol] + fe3 [cytosol] | several | 3.6.3.30, 7.2.2.e | UNIVERSAL | -
rxn10282: stearoyl-UDP-glucosyltransferase (monoglucosyl) | UDP-glucose + 1,2-Diacyl-sn-glycerol dioctadecanoyl ⇌ UDP + Monoglucosyl-1,2 distearoylglycerol | cytosol | - | INITIAL GAP FILLING | -
rxn10273: stearoyl-UDP-glucosyltransferase (diglucosyl) | UDP-glucose + Monoglucosyl-1,2 distearoylglycerol ⇌ UDP + Diglucosyl-1,2 distearoylglycerol | cytosol | - | INITIAL GAP FILLING | -
rxn10291: stearoyl-lipoteichoic acid synthesis (n=24), linked, unsubstituted | 24 CDPglycerol + Diglucosyl-1,2 distearoylglycerol ⇌ 24 CMP + Stearoyllipoteichoic acid (n=24), linked, unsubstituted | cytosol | 2.7.8.12 | INITIAL GAP FILLING | -
rxn10309: stearoyl-lipoteichoic acid synthesis (n=24), linked, N-acetylglucosamine substituted | 24 UDP-N-acetylglucosamine + Stearoyllipoteichoic acid (n=24), linked, unsubstituted ⇌ 24 UDP + Stearoyllipoteichoic acid (n=24), linked, N-acetyl-D-glucosamine | cytosol | 2.7.8.- | peg.2509 or peg.951 | -
rxn10300: stearoyl-lipoteichoic acid synthesis (n=24), linked, glucose substituted | 24 UDP-glucose + Stearoyllipoteichoic acid (n=24), linked, unsubstituted ⇌ 24 UDP + Stearoyllipoteichoic acid (n=24), linked, glucose substituted | cytosol | 2.4.1.52 | INITIAL GAP FILLING | -
rxn10283: isoheptadecanoyl-UDP-glucosyltransferase (monoglucosyl) | UDP-glucose + 1,2-Diisoheptadecanoyl-sn-glycerol ⇌ UDP + Monoglucosyl-1,2 diisoheptadecanoylglycerol | cytosol | - | INITIAL GAP FILLING | -
rxn10274: isoheptadecanoyl-UDP-glucosyltransferase (diglucosyl) | UDP-glucose + Monoglucosyl-1,2 diisoheptadecanoylglycerol ⇌ UDP + Diglucosyl-1,2 diisoheptadecanoylglycerol | cytosol | - | INITIAL GAP FILLING | -
rxn10292: isoheptadecanoyl-lipoteichoic acid synthesis (n=24), linked, unsubstituted | 24 CDPglycerol + Diglucosyl-1,2 diisoheptadecanoylglycerol ⇌ 24 CMP + Isoheptadecanoyllipoteichoic acid (n=24), linked, unsubstituted | cytosol | 2.7.8.12 | INITIAL GAP FILLING | -
rxn10310: isoheptadecanoyl-lipoteichoic acid synthesis (n=24), linked, N-acetylglucosamine substituted | 24 UDP-N-acetylglucosamine + Isoheptadecanoyllipoteichoic acid (n=24), linked, unsubstituted ⇌ 24 UDP + Isoheptadecanoyllipoteichoic acid (n=24), linked, N-acetyl-D-glucosamine | cytosol | 2.7.8.- | peg.2509 or peg.951 | -
rxn10301: isoheptadecanoyl-lipoteichoic acid synthesis (n=24), linked, glucose substituted | 24 UDP-glucose + Isoheptadecanoyllipoteichoic acid (n=24), linked, unsubstituted ⇌ 24 UDP + Isoheptadecanoyllipoteichoic acid (n=24), linked, glucose substituted | cytosol | 2.4.1.52 | INITIAL GAP FILLING | -
rxn10284: anteisoheptadecanoyl-UDP-glucosyltransferase (monoglucosyl) | UDP-glucose + 1,2-Dianteisoheptadecanoyl-sn-glycerol ⇌ UDP + Monoglucosyl-1,2 dianteisoheptadecanoylglycerol | cytosol | - | INITIAL GAP FILLING | -
rxn10275: anteisoheptadecanoyl-UDP-glucosyltransferase (diglucosyl) | UDP-glucose + Monoglucosyl-1,2 dianteisoheptadecanoylglycerol ⇌ UDP + Diglucosyl-1,2 dianteisoheptadecanoylglycerol | cytosol | - | INITIAL GAP FILLING | -
rxn10293: anteisoheptadecanoyl-lipoteichoic acid synthesis (n=24), linked, unsubstituted | 24 CDPglycerol + Diglucosyl-1,2 dianteisoheptadecanoylglycerol ⇌ 24 CMP + Anteisoheptadecanoyllipoteichoic acid (n=24), linked, unsubstituted | cytosol | 2.7.8.12 | INITIAL GAP FILLING | -
rxn10311: anteisoheptadecanoyl-lipoteichoic acid synthesis (n=24), linked, N-acetylglucosamine substituted | 24 UDP-N-acetylglucosamine + Anteisoheptadecanoyllipoteichoic acid (n=24), linked, unsubstituted ⇌ 24 UDP + Anteisoheptadecanoyllipoteichoic acid (n=24), linked, N-acetyl-D-glucosamine | cytosol | 2.7.8.- | peg.2509 or peg.951 | -
rxn10302: anteisoheptadecanoyl-lipoteichoic acid synthesis (n=24), linked, glucose substituted | 24 UDP-glucose + Anteisoheptadecanoyllipoteichoic acid (n=24), linked, unsubstituted ⇌ 24 UDP + Anteisoheptadecanoyllipoteichoic acid (n=24), linked, glucose substituted | cytosol | 2.4.1.52 | INITIAL GAP FILLING | -
rxn00300: GTP 7,8-8,9-dihydrolase (pyrophosphate-forming) | 3 H2O + GTP → PPi + Formate + H+ + 2,5-Diamino-6-(5'-phosphoribosylamino)-4-pyrimidineone | cytosol | 3.5.4.25 | GAP FILLING | -
rxn02475: 2,5-Diamino-6-hydroxy-4-(5-phosphoribosylamino)-pyrimidine | H2O + H+ + 2,5-Diamino-6-(5'-phosphoribosylamino)-4-pyrimidineone → NH3 + 5-Amino-6--5-phosphoribosylaminouracil | cytosol | 3.5.4.26 | GAP FILLING | -
rxn02474: 5-amino-6-(5-phosphoribitylamino)uracil:NADP+ 1'-oxidoreductase | NADP + 5-Amino-6--5-phosphoribitylaminouracil ⇌ NADPH + H+ + 5-Amino-6--5-phosphoribosylaminouracil | cytosol | 1.1.1.193 | GAP FILLING | -
rxn02303: Coproporphyrinogen:oxygen oxidoreductase(decarboxylating) | O2 + 2 H+ + CoproporphyrinogenIII ⇌ 2 H2O + 2 CO2 + ProtoporphyrinogenIX | cytosol | 1.3.3.3 | GAP FILLING | -
rxn03167: 2-Amino-4-hydroxy-6-(erythro-1,2,3-trihydroxypropyl) | 3 H2O + 7,8-Dihydroneopterin 3'-triphosphate → 3 Phosphate + 3 H+ + Dihydroneopterin | cytosol | 3.1.3.1 | GAP FILLING | -
rxn05039: pyrimidine phosphatase | H2O + 5-Amino-6--5-phosphoribitylaminouracil → Phosphate + H+ + 4--1-D-Ribitylamino-5-aminouracil | cytosol | 3.1.3.- | GAP FILLING | -
rxn03080: 6,7-Dimethyl-8-(1-D-ribityl)lumazine:6,7-dimethyl-8-(1-D-ribityl) | 4--1-D-Ribitylamino-5-aminouracil + 3-4-dihydroxy-2-butanone4-phosphate ⇌ 2 H2O + Phosphate + H+ + 6-7-Dimethyl-8--1-D-ribityllumazine | cytosol | 2.5.1.9 | GAP FILLING | -
rxn00048: 6,7-Dimethyl-8-(1-D-ribityl)lumazine:6,7-dimethyl-8-(1-D-ribityl) | 2 6-7-Dimethyl-8--1-D-ribityllumazine → Riboflavin + 4--1-D-Ribitylamino-5-aminouracil | cytosol | 2.5.1.9 | GAP FILLING | -
rxn05040: 3,4-Dihydroxy-2-butanone 4-phosphate synthase | D-Ribulose5-phosphate → Formate + H+ + 3-4-dihydroxy-2-butanone4-phosphate | cytosol | 4.1.99.12 | GAP FILLING | -
rxn05481: 5-Methylthio-D-ribose transport in/out via proton symport | H+ [extracellular] + 5-Methylthio-D-ribose [extracellular] ⇌ H+ [cytosol] + 5-Methylthio-D-ribose [cytosol] | several | - | GAP FILLING | -
rxn09997: 4-amino-5-hydroxymethyl-2-methylpyrimidine synthetase | H2O + AIR ⇌ 0.5 O2 + Phosphate + 2 H+ + Glycolaldehyde + Toxopyrimidine | cytosol | - | GAP FILLING | -
rxn00979: glycolaldehyde:NAD+ oxidoreductase | H2O + NAD + Glycolaldehyde ⇌ NADH + 2 H+ + Glycolate | cytosol | 1.2.1.21 | GAP FILLING | -
rxn10821: Ca ATPase | H2O [cytosol] + ATP [cytosol] + 2 Ca2+ [cytosol] ⇌ ADP [cytosol] + Phosphate [cytosol] + 2 Ca2+ [extracellular] + H+ [extracellular] | several | - | GAP FILLING | -
rxn05318: ADNt2r | H+ [extracellular] + Adenosine [extracellular] ⇌ H+ [cytosol] + Adenosine [cytosol] | several | - | BIOLOG GAP FILLING | -
rxn12551: D-Arabitol transport via proton symport | H+ [extracellular] + D-Lyxitol [extracellular] ⇌ H+ [cytosol] + D-Lyxitol [cytosol] | several | - | BIOLOG GAP FILLING | -
rxn05697: D-Psicose transport in via proton symport | H+ [extracellular] + D-Psicose [extracellular] ⇌ H+ [cytosol] + D-Psicose [cytosol] | several | - | BIOLOG GAP FILLING | -
rxn05531: Dextrin transport in via proton symport | H+ [extracellular] + Dextrin [extracellular] ⇌ H+ [cytosol] + Dextrin [cytosol] | several | - | BIOLOG GAP FILLING | -
rxn09989: Maltodextrin glucosidase (dextrin) | 5 H2O + Dextrin → 6 D-Glucose | cytosol | - | peg.182 | -
rxn05699: Gentiobiose transport in via proton symport | H+ [extracellular] + Gentiobiose [extracellular] ⇌ H+ [cytosol] + Gentiobiose [cytosol] | several | - | BIOLOG GAP FILLING | -
rxn05316: INSt2r | H+ [extracellular] + Inosine [extracellular] ⇌ H+ [cytosol] + Inosine [cytosol] | several | - | BIOLOG GAP FILLING | -
rxn12630: N-Acetyl-D-glucosamine transport via proton symport | H+ [extracellular] + N-Acetyl-D-glucosamine [extracellular] ⇌ H+ [cytosol] + N-Acetyl-D-glucosamine [cytosol] | several | - | BIOLOG GAP FILLING | -
rxn05486: N-acetyl-D-mannosamine proton symport | H+ [extracellular] + N-Acetyl-D-mannosamine [extracellular] ⇌ H+ [cytosol] + N-Acetyl-D-mannosamine [cytosol] | several | - | BIOLOG GAP FILLING | -
rxn05629: Palatinose transport in via proton symport | H+ [extracellular] + Palatinose [extracellular] ⇌ H+ [cytosol] + Palatinose [cytosol] | several | - | BIOLOG GAP FILLING | -
rxn05200: Thymidine ion-coupled transport | H+ [extracellular] + Thymidine [extracellular] ⇌ H+ [cytosol] + Thymidine [cytosol] | several | - | BIOLOG GAP FILLING | -
rxn05199: Uridine ion-coupled transport | H+ [extracellular] + Uridine [extracellular] ⇌ H+ [cytosol] + Uridine [cytosol] | several | - | BIOLOG GAP FILLING | -
rxn12532: Xylitol transport via proton symport | H+ [extracellular] + Xylitol [extracellular] ⇌ H+ [cytosol] + Xylitol [cytosol] | several | - | BIOLOG GAP FILLING | -
rxn11397: N-Acetyl-D-Galactosamine transport in via proton symport | H+ [extracellular] + beta-Methylglucoside [extracellular] ⇌ H+ [cytosol] + beta-Methylglucoside [cytosol] | several | - | BIOLOG GAP FILLING | -
rxn05198: Cytidine ion-coupled transport | H+ [extracellular] + Cytidine [extracellular] ⇌ H+ [cytosol] + Cytidine [cytosol] | several | - | BIOLOG GAP FILLING | -
rxn00369: GTP:cytidine 5'-phosphotransferase | GTP + Cytidine ⇌ GDP + CMP | cytosol | 2.7.1.48 | peg.1489 | -
rxn00368: UTP:cytidine 5'-phosphotransferase | UTP + Cytidine ⇌ UDP + CMP | cytosol | 2.7.1.48 | peg.1489 | -
rxn00365: ATP:cytidine 5'-phosphotransferase | ATP + Cytidine ⇌ ADP + CMP | cytosol | 2.7.1.48 | peg.1489 | -
rxn12629: (S)-2-Aminobutanoate transport via proton symport | H+ [extracellular] + (S)-2-Aminobutanoate [extracellular] ⇌ H+ [cytosol] + (S)-2-Aminobutanoate [cytosol] | several | - | BIOLOG GAP FILLING | -
rxn05713: D-Galactosamine transport in via proton symport | H+ [extracellular] + D-Chondrosamine [extracellular] ⇌ H+ [cytosol] + D-Chondrosamine [cytosol] | several | - | BIOLOG GAP FILLING | -
rxn12526: D-Glucosamine transport via proton antiport | H+ [cytosol] + GLUM [extracellular] ⇌ H+ [extracellular] + GLUM [cytosol] | several | - | BIOLOG GAP FILLING | -
rxn05714: D-Mannosamine transport in via proton symport | H+ [extracellular] + D-Mannosamine [extracellular] ⇌ H+ [cytosol] + D-Mannosamine [cytosol] | several | - | BIOLOG GAP FILLING | -
rxn05710: Ethylamine transport in via proton symport | H+ [extracellular] + Ethylamine [extracellular] ⇌ H+ [cytosol] + Ethylamine [cytosol] | several | - | BIOLOG GAP FILLING | -
rxn05203: Guanine ion-coupled transport | H+ [extracellular] + Guanine [extracellular] ⇌ H+ [cytosol] + Guanine [cytosol] | several | - | BIOLOG GAP FILLING | -
rxn05204: Guanosine ion-coupled transport | H+ [extracellular] + Guanosine [extracellular] ⇌ H+ [cytosol] + Guanosine [cytosol] | several | - | BIOLOG GAP FILLING | -
rxn05303: ARGt2 | L-Arginine [extracellular] + H+ [extracellular] ⇌ L-Arginine [cytosol] + H+ [cytosol] | several | - | BIOLOG GAP FILLING | -
rxn05628: ornithine transport in via proton symport | Ornithine [extracellular] + H+ [extracellular] ⇌ Ornithine [cytosol] + H+ [cytosol] | several | - | BIOLOG GAP FILLING | -
rxn00470: L-Ornithine carboxy-lyase | Ornithine + H+ → CO2 + Putrescine | cytosol | 4.1.1.17 | GAP FILLING | -
rxn05636: Uric acid permease | H+ [extracellular] + Urate [extracellular] ⇌ H+ [cytosol] + Urate [cytosol] | several | - | BIOLOG GAP FILLING | -
rxn05680: Xanthosine transport via proton symport | H+ [extracellular] + Xanthosine [extracellular] ⇌ H+ [cytosol] + Xanthosine [cytosol] | several | - | BIOLOG GAP FILLING | -
rxn05497: AMP transport in/out via proton symport | AMP [extracellular] + H+ [extracellular] ⇌ AMP [cytosol] + H+ [cytosol] | several | - | BIOLOG GAP FILLING | -
rxn05724: Cytidine- 2'- Monophosphate transport in via proton symport | H+ [extracellular] + 2'-Cytidylic acid [extracellular] ⇌ H+ [cytosol] + 2'-Cytidylic acid [cytosol] | several | - | BIOLOG GAP FILLING | -
rxn05525: CMP transport in/out via proton symport | CMP [extracellular] + H+ [extracellular] ⇌ CMP [cytosol] + H+ [cytosol] | several | - | BIOLOG GAP FILLING | -
rxn12617: D-Glucosamine 6-phosphate transport via proton symport | H+ [extracellular] + D-Glucosamine phosphate [extracellular] ⇌ H+ [cytosol] + D-Glucosamine phosphate [cytosol] | several | - | BIOLOG GAP FILLING | -
rxn05471: GMP transport via proton symport | H+ [extracellular] + GMP [extracellular] ⇌ H+ [cytosol] + GMP [cytosol] | several | - | BIOLOG GAP FILLING | -
rxn05679: dTMP transport in/out via proton symport | H+ [extracellular] + dTMP [extracellular] ⇌ H+ [cytosol] + dTMP [cytosol] | several | - | BIOLOG GAP FILLING | -
rxn05730: Tetrathionate transport in via proton symport | H+ [extracellular] + Tetrathionate [extracellular] ⇌ H+ [cytosol] + Tetrathionate [cytosol] | several | - | BIOLOG GAP FILLING | -
rxn05728: Thiosulfate transport in via proton symport | H+ [extracellular] + H2S2O3 [extracellular] ⇌ H+ [cytosol] + H2S2O3 [cytosol] | several | - | BIOLOG GAP FILLING | -
rxn05315: ZN2t4 | Zn2+ [cytosol] + H+ [extracellular] + K+ [extracellular] ⇌ Zn2+ [extracellular] + H+ [cytosol] + K+ [cytosol] | several | - | peg.2565 | -
rxn05150: Zinc-ABC transport | H2O [cytosol] + ATP [cytosol] + Zn2+ [extracellular] → ADP [cytosol] + Phosphate [cytosol] + Zn2+ [cytosol] + H+ [cytosol] | several | 3.A.1.15.-, 7.2.2.s | peg.1663 | -
rxn10481: Copper transport via ABC system | H2O [cytosol] + ATP [cytosol] + Cu2+ [extracellular] → ADP [cytosol] + Phosphate [cytosol] + Cu2+ [cytosol] + H+ [cytosol] | several | - | peg.1845 or peg.635 | -
rxn05528: Copper export via ATPase | H2O [cytosol] + ATP [cytosol] + Cu2+ [cytosol] → ADP [cytosol] + Phosphate [cytosol] + Cu2+ [extracellular] + H+ [cytosol] | several | 3.6.3.-, 3.6.3.4, 3.A.3.-.- | peg.1845 or peg.635 | -